TRANSPORT, MITOCHONDRIAL in an organism or community that the file does not name (part 1 of 2)
Subsystem of AUG25_reduced_model_CF_ZeLa_P6_Bio17 (LewisLabUCSD/iCHO3K), a genome-scale metabolic model of an organism or community that the file does not name. It holds 286 reactions and 63 genes.

reaction | equation | compartment | EC | gene rule | PMID
3MOBt2im: 3-methyl-2-oxobutanoate mitochondrial transport via proton symport | H+ [cytosol] + 3-methyl-2-oxobutanoate [cytosol] <-> H+ [mitochondrion] + 3-methyl-2-oxobutanoate [mitochondrion] | several | - | - | -
3MOPt2im: 3-Methyl-2-oxopentanoate mitochondrial transport via proton symport | H+ [cytosol] + (s)-3-methyl-2-oxopentanoate [cytosol] <-> H+ [mitochondrion] + (s)-3-methyl-2-oxopentanoate [mitochondrion] | several | - | - | -
4MOPt2im: 4-methyl-2-oxopentanoate mitochondrial transport via proton symport | H+ [cytosol] + 4-methyl-2-oxopentanoate [cytosol] <-> H+ [mitochondrion] + 4-methyl-2-oxopentanoate [mitochondrion] | several | - | - | -
5EIPENCtm: Transport of 5, 8, 11, 14, 17-Eicosapentenoic Acid, Mitochondrial | H+ [cytosol] + 5,8,11,14,17-eicosapentenoic acid [mitochondrion] -> H+ [mitochondrion] + 5,8,11,14,17-eicosapentenoic acid [cytosol] | several | - | Ucp1 | -
ACACt2m: Acetoacetate mitochondrial transport via H+ symport | H+ [cytosol] + acetoacetate [cytosol] <-> H+ [mitochondrion] + acetoacetate [mitochondrion] | several | - | Slc16a1 | -
ACALDtm: acetaldehyde mitochondrial diffusion | acetaldehyde [mitochondrion] <-> acetaldehyde [cytosol] | several | - | - | -
ACETONEt2m: acetone mitochondrial transport via proton symport | H+ [cytosol] + Acetone [cytosol] <-> H+ [mitochondrion] + Acetone [mitochondrion] | several | - | Slc16a1 | -
ACRNtm: O-acetylcarnintine transport into mitochondria via diffusion | o acetylcarnitine c9h17no4 [cytosol] -> o acetylcarnitine c9h17no4 [mitochondrion] | several | - | Slc25a20 | -
r2433: Mitochondrial Carrier (Mc) Tcdb:2.A.29.8.3 | o acetylcarnitine c9h17no4 [cytosol] + l-carnitine [mitochondrion] <-> o acetylcarnitine c9h17no4 [mitochondrion] + l-carnitine [cytosol] | several | - | Slc25a20 | -
HMR_2603: HMR 2603 | l-carnitine [cytosol] + Lauroylcarnitine [mitochondrion] <-> l-carnitine [mitochondrion] + Lauroylcarnitine [cytosol] | several | - | Slc25a20 | -
CRNtim: L-carnitine transport out of mitochondria via diffusion | l-carnitine [mitochondrion] -> l-carnitine [cytosol] | several | - | Slc25a20 | -
HMR_2606 | l-carnitine [cytosol] + tridecanoylcarnitine [mitochondrion] <-> l-carnitine [mitochondrion] + tridecanoylcarnitine [cytosol] | several | - | Slc25a20 | -
HMR_2604: Carnitine O-Acetyltransferase | CoA + Lauroylcarnitine <-> l-carnitine + dodecanoyl-coa (n-c12:0coa) | mitochondrion | - | Crat or Cpt2 | -
HMR_2607: Carnitine O-Acetyltransferase | CoA + tridecanoylcarnitine <-> l-carnitine + tridecanoyl coenzyme a | mitochondrion | - | Crat or Cpt2 | -
HMR_2609: HMR 2609 | l-carnitine [cytosol] + tetradecanoylcarnitine [mitochondrion] <-> l-carnitine [mitochondrion] + tetradecanoylcarnitine [cytosol] | several | - | Slc25a20 | -
HMR_2613: Carnitine O-Acetyltransferase | 2 H+ + l-carnitine + 9e-tetradecenoyl coenzyme a <-> CoA + tetradecanoylcarnitine | mitochondrion | - | Crat or Cpt2 | -
HMR_2616 | l-carnitine [cytosol] + tetradecenoylcarnitine(7) [mitochondrion] <-> l-carnitine [mitochondrion] + tetradecenoylcarnitine(7) [cytosol] | several | - | Slc25a20 | -
HMR_2618: Carnitine O-Acetyltransferase | l-carnitine + cis-7-tetradecenoyl-CoA <-> CoA + tetradecenoylcarnitine(7) | mitochondrion | - | Crat or Cpt2 | -
HMR_2621: HMR 2621 | l-carnitine [cytosol] + tetradecenoylcarnitine(9) [mitochondrion] <-> l-carnitine [mitochondrion] + tetradecenoylcarnitine(9) [cytosol] | several | - | Slc25a20 | -
HMR_2622: Carnitine O-Acetyltransferase | l-carnitine + (5Z)-tetradecenoyl-CoA(4-) <-> CoA + tetradecenoylcarnitine(9) | mitochondrion | - | Crat or Cpt2 | -
HMR_2624: HMR 2624 | l-carnitine [cytosol] + pendtadenoyl carnitine [mitochondrion] <-> l-carnitine [mitochondrion] + pendtadenoyl carnitine [cytosol] | several | - | Slc25a20 | -
HMR_2634: HMR 2634 | l-carnitine [cytosol] + trans-hexadec-2-enoyl carnitine [mitochondrion] <-> l-carnitine [mitochondrion] + trans-hexadec-2-enoyl carnitine [cytosol] | several | - | Slc25a20 | -
HMR_2635: Carnitine O-Acetyltransferase | l-carnitine + 7z-hexadecenoyl coenzyme a <-> CoA + trans-hexadec-2-enoyl carnitine | mitochondrion | - | Crat or Cpt2 | -
HMR_2644: HMR 2644 | l-carnitine [cytosol] + heptadecanoyl carnitine [mitochondrion] <-> l-carnitine [mitochondrion] + heptadecanoyl carnitine [cytosol] | several | - | Slc25a20 | -
HMR_2655 | l-carnitine [cytosol] + stearoylcarnitine [mitochondrion] <-> l-carnitine [mitochondrion] + stearoylcarnitine [cytosol] | several | - | Slc25a20 | -
HMR_2659: Carnitine O-Acetyltransferase | l-carnitine + 13z-octadecenoyl coenzyme a <-> CoA + octadecenoyl carnitine | mitochondrion | - | Crat or Cpt2 | -
r2436: Mitochondrial Carrier (Mc) Tcdb:2.A.29.8.3 | l-carnitine [mitochondrion] + octadecenoyl carnitine [cytosol] <-> l-carnitine [cytosol] + octadecenoyl carnitine [mitochondrion] | several | - | Slc25a20 | -
HMR_2661: HMR 2661 | l-carnitine [cytosol] + Vaccenyl carnitine [mitochondrion] <-> l-carnitine [mitochondrion] + Vaccenyl carnitine [cytosol] | several | - | Slc25a20 | -
HMR_2662: Carnitine O-Acetyltransferase | CoA + Vaccenyl carnitine <-> l-carnitine + cis-vaccenoyl CoA | mitochondrion | - | Crat or Cpt2 | -
HMR_2667: HMR 2667 | l-carnitine [mitochondrion] + elaidic carnitine [cytosol] <-> l-carnitine [cytosol] + elaidic carnitine [mitochondrion] | several | - | Slc25a20 | -
HMR_2670: HMR 2670 | l-carnitine [cytosol] + octadecenoylcarnitine(11) [mitochondrion] <-> l-carnitine [mitochondrion] + octadecenoylcarnitine(11) [cytosol] | several | - | Slc25a20 | -
HMR_2668: Carnitine O-Acetyltransferase | l-carnitine + 9e-octadecenoic acid <-> CoA + elaidic carnitine | mitochondrion | - | Crat or Cpt2 | -
HMR_2671: Carnitine O-Acetyltransferase | l-carnitine + (7Z)-octadecenoyl-CoA <-> CoA + octadecenoylcarnitine(11) | mitochondrion | - | Crat or Cpt2 | -
HMR_2673: HMR 2673 | l-carnitine [mitochondrion] + linoelaidyl carnitine [cytosol] <-> l-carnitine [cytosol] + linoelaidyl carnitine [mitochondrion] | several | - | Slc25a20 | -
HMR_2676: HMR 2676 | l-carnitine [cytosol] + nonadecanoylcarnitine [mitochondrion] <-> l-carnitine [mitochondrion] + nonadecanoylcarnitine [cytosol] | several | - | Slc25a20 | -
HMR_2677: Carnitine O-Acetyltransferase | CoA + nonadecanoylcarnitine <-> l-carnitine + nonadecanoyl coenzyme a | mitochondrion | - | Crat or Cpt2 | -
HMR_2679: HMR 2679 | l-carnitine [cytosol] + arachidyl carnitine [mitochondrion] <-> l-carnitine [mitochondrion] + arachidyl carnitine [cytosol] | several | - | Slc25a20 | -
HMR_2682: HMR 2682 | l-carnitine [cytosol] + eicosenoylcarnitine(7) [mitochondrion] <-> l-carnitine [mitochondrion] + eicosenoylcarnitine(7) [cytosol] | several | - | Slc25a20 | -
HMR_2683: Carnitine O-Acetyltransferase | l-carnitine + 13z-eicosenoyl coenzyme a <-> CoA + eicosenoylcarnitine(7) | mitochondrion | - | Crat or Cpt2 | -
HMR_2685: HMR 2685 | l-carnitine [cytosol] + eicosenoylcarnitine(9) [mitochondrion] <-> l-carnitine [mitochondrion] + eicosenoylcarnitine(9) [cytosol] | several | - | Slc25a20 | -
HMR_2686: Carnitine O-Acetyltransferase | l-carnitine + 11z-eicosenoyl coenzyme a <-> CoA + eicosenoylcarnitine(9) | mitochondrion | - | Crat or Cpt2 | -
HMR_2688: HMR 2688 | l-carnitine [cytosol] + eicosenoylcarnitine(11) [mitochondrion] <-> l-carnitine [mitochondrion] + eicosenoylcarnitine(11) [cytosol] | several | - | Slc25a20 | -
HMR_2689: Carnitine O-Acetyltransferase | l-carnitine + 9z-eicosenoyl coenzyme a <-> CoA + eicosenoylcarnitine(11) | mitochondrion | - | Crat or Cpt2 | -
HMR_2691: HMR 2691 | l-carnitine [mitochondrion] + 8z,11z-eicosadienoylcarnitine [cytosol] <-> l-carnitine [cytosol] + 8z,11z-eicosadienoylcarnitine [mitochondrion] | several | - | Slc25a20 | -
HMR_2692: Carnitine O-Acetyltransferase | l-carnitine + 8z,11z-eicosadienoyl coenzyme a <-> CoA + 8z,11z-eicosadienoylcarnitine | mitochondrion | - | Crat or Cpt2 | -
HMR_2695: HMR 2695 | l-carnitine [mitochondrion] + 5z,8z,11z-eicosatrienoylcarnitine [cytosol] <-> l-carnitine [cytosol] + 5z,8z,11z-eicosatrienoylcarnitine [mitochondrion] | several | - | Slc25a20 | -
HMR_2697: Carnitine O-Acetyltransferase | l-carnitine + 5z,8z,11z-eicosatrienoyl coenzyme a <-> CoA + 5z,8z,11z-eicosatrienoylcarnitine | mitochondrion | - | Crat or Cpt2 | -
HMR_2700: HMR 2700 | l-carnitine [cytosol] + heneicosanoylcarnitine [mitochondrion] <-> l-carnitine [mitochondrion] + heneicosanoylcarnitine [cytosol] | several | - | Slc25a20 | -
HMR_2701: Carnitine O-Acetyltransferase | CoA + heneicosanoylcarnitine <-> l-carnitine + heneicosanoyl coenzyme a | mitochondrion | - | Crat or Cpt2 | -
HMR_2703: HMR 2703 | l-carnitine [cytosol] + docosanoylcarnitine [mitochondrion] <-> l-carnitine [mitochondrion] + docosanoylcarnitine [cytosol] | several | - | Slc25a20 | -
HMR_2704: Carnitine O-Acetyltransferase | CoA + docosanoylcarnitine <-> l-carnitine + docosanoyl coenzyme a | mitochondrion | - | Crat or Cpt2 | -
HMR_2706: HMR 2706 | l-carnitine [cytosol] + docosenoylcarnitine [mitochondrion] <-> l-carnitine [mitochondrion] + docosenoylcarnitine [cytosol] | several | - | Slc25a20 | -
HMR_2707: Carnitine O-Acetyltransferase | l-carnitine + Docosenoyl-CoA <-> CoA + docosenoylcarnitine | mitochondrion | - | Crat or Cpt2 | -
HMR_2709: HMR 2709 | l-carnitine [cytosol] + docosenoylcarnitine(11) [mitochondrion] <-> l-carnitine [mitochondrion] + docosenoylcarnitine(11) [cytosol] | several | - | Slc25a20 | -
HMR_2710: Carnitine O-Acetyltransferase | l-carnitine + 11z-docosenoyl coenzyme a <-> CoA + docosenoylcarnitine(11) | mitochondrion | - | Crat or Cpt2 | -
HMR_2712: HMR 2712 | l-carnitine [cytosol] + octadecatrienoylcarnitine [mitochondrion] <-> l-carnitine [mitochondrion] + octadecatrienoylcarnitine [cytosol] | several | - | Slc25a20 | -
HMR_2713: Carnitine O-Acetyltransferase | CoA + octadecatrienoylcarnitine <-> l-carnitine + (9Z,12Z,15Z-Octadecatrienoyl) coenzyme A | mitochondrion | - | Crat or Cpt2 | -
HMR_2715: HMR 2715 | l-carnitine [mitochondrion] + stearidonyl carnitine [cytosol] <-> l-carnitine [cytosol] + stearidonyl carnitine [mitochondrion] | several | - | Slc25a20 | -
HMR_2718: HMR 2718 | l-carnitine [mitochondrion] + eicosatetranoyl carnitine [cytosol] <-> l-carnitine [cytosol] + eicosatetranoyl carnitine [mitochondrion] | several | - | Slc25a20 | -
HMR_2722: HMR 2722 | l-carnitine [mitochondrion] + O-timnodonyl-L-carnitine [cytosol] <-> l-carnitine [cytosol] + O-timnodonyl-L-carnitine [mitochondrion] | several | - | Slc25a20 | -
HMR_2727: HMR 2727 | l-carnitine [mitochondrion] + clupanodonyl carnitine [cytosol] <-> l-carnitine [cytosol] + clupanodonyl carnitine [mitochondrion] | several | - | Slc25a20 | -
HMR_2731: HMR 2731 | l-carnitine [cytosol] + cervonyl carnitine [mitochondrion] <-> l-carnitine [mitochondrion] + cervonyl carnitine [cytosol] | several | - | Slc25a20 | -
HMR_2734: HMR 2734 | l-carnitine [mitochondrion] + 11z,14z,17z-eicosatrienoylcarnitine [cytosol] <-> l-carnitine [cytosol] + 11z,14z,17z-eicosatrienoylcarnitine [mitochondrion] | several | - | Slc25a20 | -
HMR_2735: Carnitine O-Acetyltransferase | l-carnitine + 11z,14z,17z-eicosatrienoyl coenzyme a <-> CoA + 11z,14z,17z-eicosatrienoylcarnitine | mitochondrion | - | Crat or Cpt2 | -
HMR_2737: HMR 2737 | l-carnitine [mitochondrion] + 13z,16z,19z-docosatrienoylcarnitine [cytosol] <-> l-carnitine [cytosol] + 13z,16z,19z-docosatrienoylcarnitine [mitochondrion] | several | - | Slc25a20 | -
HMR_2738: Carnitine O-Acetyltransferase | l-carnitine + 13z,16z,19z-docosatrienoyl coenzyme a <-> CoA + 13z,16z,19z-docosatrienoylcarnitine | mitochondrion | - | Crat or Cpt2 | -
HMR_2740: HMR 2740 | l-carnitine [mitochondrion] + 10z,13z,16z,19z-docosatetraenoylcarnitine [cytosol] <-> l-carnitine [cytosol] + 10z,13z,16z,19z-docosatetraenoylcarnitine [mitochondrion] | several | - | Slc25a20 | -
HMR_2741: Carnitine O-Acetyltransferase | l-carnitine + 10z,13z,16z,19z-docosatetraenoyl coenzyme a <-> CoA + 10z,13z,16z,19z-docosatetraenoylcarnitine | mitochondrion | - | Crat or Cpt2 | -
HMR_2744 | l-carnitine [cytosol] + linoleyl carnitine [mitochondrion] <-> l-carnitine [mitochondrion] + linoleyl carnitine [cytosol] | several | - | Slc25a20 | -
HMR_2748 | l-carnitine [cytosol] + gamma-linolenyl carnitine [mitochondrion] <-> l-carnitine [mitochondrion] + gamma-linolenyl carnitine [cytosol] | several | - | Slc25a20 | -
HMR_2753: HMR 2753 | l-carnitine [cytosol] + O-dihomo-gamma-linolenyl-L-carnitine [mitochondrion] <-> l-carnitine [mitochondrion] + O-dihomo-gamma-linolenyl-L-carnitine [cytosol] | several | - | Slc25a20 | -
HMR_2757: HMR 2757 | l-carnitine [cytosol] + c20:4 carnitine [mitochondrion] <-> l-carnitine [mitochondrion] + c20:4 carnitine [cytosol] | several | - | Slc25a20 | -
HMR_2760: HMR 2760 | l-carnitine [cytosol] + Docosa-4,7,10,13,16-pentaenoyl carnitine [mitochondrion] <-> l-carnitine [mitochondrion] + Docosa-4,7,10,13,16-pentaenoyl carnitine [cytosol] | several | - | Slc25a20 | -
HMR_2775: HMR 2775 | l-carnitine [mitochondrion] + 10z,13z,16z-docosatrienoylcarnitine [cytosol] <-> l-carnitine [cytosol] + 10z,13z,16z-docosatrienoylcarnitine [mitochondrion] | several | - | Slc25a20 | -
HMR_2776: Carnitine O-Acetyltransferase | l-carnitine + 10z,13z,16z-docosatrienoyl coenzyme a <-> CoA + 10z,13z,16z-docosatrienoylcarnitine | mitochondrion | - | Crat or Cpt2 | -
r1008: carnitine/acyl carnitine translocase, peroxisome | l-carnitine [cytosol] + c20:4 carnitine [peroxisome] -> l-carnitine [peroxisome] + c20:4 carnitine [cytosol] | several | - | - | -
r2434: Mitochondrial Carrier (Mc) Tcdb:2.A.29.8.3 | l-carnitine [mitochondrion] + octanoyl carnitine [cytosol] <-> l-carnitine [cytosol] + octanoyl carnitine [mitochondrion] | several | - | Slc25a20 | -
r2435: Mitochondrial Carrier (Mc) Tcdb:2.A.29.8.3 | l-carnitine [mitochondrion] + L-Palmitoylcarnitine [cytosol] <-> l-carnitine [cytosol] + L-Palmitoylcarnitine [mitochondrion] | several | - | Slc25a20 | -
r2437: Mitochondrial Carrier (Mc) Tcdb:2.A.29.8.3 | l-carnitine [mitochondrion] + propionyl-carnitine [cytosol] <-> l-carnitine [cytosol] + propionyl-carnitine [mitochondrion] | several | - | Slc25a20 | -
r2438: Mitochondrial Carrier (Mc) Tcdb:2.A.29.8.3 | butyryl carnitine [cytosol] + l-carnitine [mitochondrion] <-> l-carnitine [cytosol] + butyryl carnitine [mitochondrion] | several | - | Slc25a20 | -
ACt2m: acetate mitochondrial transport via proton symport | H+ [cytosol] + acetate [cytosol] <-> H+ [mitochondrion] + acetate [mitochondrion] | several | - | Slc16a1 | -
ADNtm: adenosine facilated transport in mitochondria | adenosine [cytosol] <-> adenosine [mitochondrion] | several | - | LOC100754792 | -
AHCYStd: diffusion of S-Adenosyl-L-homocysteine | s-adenosyl-l-homocysteine [mitochondrion] <-> s-adenosyl-l-homocysteine [cytosol] | several | - | - | -
AMETt2m: S-Adenosyl-L-methionine reversible transport, mitochondrial | s-adenosyl-l-methionine [cytosol] + s-adenosyl-l-homocysteine [mitochondrion] <-> s-adenosyl-l-homocysteine [cytosol] + s-adenosyl-l-methionine [mitochondrion] | several | - | Slc25a26 | -
AMETtd: diffusion of S-Adenosyl-L-methionine | s-adenosyl-l-methionine [cytosol] <-> s-adenosyl-l-methionine [mitochondrion] | several | - | Slc25a26 | -
ASNtm: L-asparagine transport, mitochondrial | l-asparagine [cytosol] -> l-asparagine [mitochondrion] | several | - | - | -
ATPtm: ADP/ATP transporter, mitochondrial | adp c10h12n5o10p2 [cytosol] + atp c10h12n5o13p3 [mitochondrion] -> atp c10h12n5o13p3 [cytosol] + adp c10h12n5o10p2 [mitochondrion] | several | 2.7.4.6 | Slc25a31 or Slc25a5 or Slc25a4 or Slc25a42 or LOC100761654 | -
BHBtm: (R)-3-Hydroxybutanoate mitochondrial transport via H+ symport | H+ [cytosol] + (r)-3-hydroxybutanoate [cytosol] <-> H+ [mitochondrion] + (r)-3-hydroxybutanoate [mitochondrion] | several | - | - | -
BUTt2m: Butyrate mitochondrial transport via proton symport, reversible | H+ [cytosol] + butyrate (n-c4:0) [cytosol] <-> H+ [mitochondrion] + butyrate (n-c4:0) [mitochondrion] | several | - | Slc16a1 | -
CHLtm: choline transport via diffusion (cytosol to mitochondria) | H+ [mitochondrion] + choline c5h14no [cytosol] <-> H+ [cytosol] + choline c5h14no [mitochondrion] | several | - | Slc44a1 | -
CHSTEROLt1: cholesterol intracellular transport | chsterol c [lysosome] <-> chsterol c [mitochondrion] | several | - | Stard3 | -
CHSTEROLt2: cholesterol intracellular transport | chsterol c [endoplasmic reticulum] <-> chsterol c [mitochondrion] | several | - | Stard3 | -
CHSTEROLt3: cholesterol intracellular transport | chsterol c [cytosol] <-> chsterol c [mitochondrion] | several | - | Stard3 | -
CTPtm: CTP diffusion in mitochondrion | ctp c9h12n3o14p3 [cytosol] <-> ctp c9h12n3o14p3 [mitochondrion] | several | - | Slc25a36 | -
CYTDtm: cytidine facilated transport in mitochondria | cytidine [cytosol] <-> cytidine [mitochondrion] | several | - | LOC100754792 | -
DAG_Hstem: diacylglycerol mitochondrion transport | Diacylglycerol [cytosol] -> Diacylglycerol [mitochondrion] | several | - | LOC100765800 or LOC100766093 | -
DCYTtm: deoxycytidine facilated transport in mitochondria | deoxycytidine [cytosol] <-> deoxycytidine [mitochondrion] | several | - | LOC100754792 | -
DECDPtm: lipid, flip-flop intracellular transport | all trans decaprenyl diphosphate [cytosol] <-> all trans decaprenyl diphosphate [mitochondrion] | several | - | - | -
DGSNtm: deoyguanosine transport in mitochondria | deoxyguanosine [cytosol] <-> deoxyguanosine [mitochondrion] | several | - | - | -
D_LACtm: D-lactate transport, mitochondrial | H+ [cytosol] + (r)-lactate [cytosol] <-> H+ [mitochondrion] + (r)-lactate [mitochondrion] | several | - | Slc16a1 | -
DNDPt1m: dATP transport via ADP antiport | adp c10h12n5o10p2 [mitochondrion] + datp c10h12n5o12p3 [cytosol] -> adp c10h12n5o10p2 [cytosol] + datp c10h12n5o12p3 [mitochondrion] | several | - | Slc25a19 | -
DNDPt2m: dATP transport via ATP antiport | atp c10h12n5o13p3 [mitochondrion] + datp c10h12n5o12p3 [cytosol] -> atp c10h12n5o13p3 [cytosol] + datp c10h12n5o12p3 [mitochondrion] | several | - | Slc25a19 | -
DNDPt42m: dUTP transport via ADP antiport | adp c10h12n5o10p2 [mitochondrion] + dutp c9h11n2o14p3 [cytosol] -> adp c10h12n5o10p2 [cytosol] + dutp c9h11n2o14p3 [mitochondrion] | several | - | Slc25a19 | -
DNDPt43m: dUTP transport via ATP antiport | atp c10h12n5o13p3 [mitochondrion] + dutp c9h11n2o14p3 [cytosol] -> atp c10h12n5o13p3 [cytosol] + dutp c9h11n2o14p3 [mitochondrion] | several | - | Slc25a19 | -
DNDPt44m: dTTP transport via ATP antiport | atp c10h12n5o13p3 [mitochondrion] + dttp c10h13n2o14p3 [cytosol] -> atp c10h12n5o13p3 [cytosol] + dttp c10h13n2o14p3 [mitochondrion] | several | - | Slc25a19 | -
DNDPt45m: dTTP transport via ADP antiport | adp c10h12n5o10p2 [mitochondrion] + dttp c10h13n2o14p3 [cytosol] -> adp c10h12n5o10p2 [cytosol] + dttp c10h13n2o14p3 [mitochondrion] | several | - | Slc25a19 | -
DNDPt55m: dCTP transport via ADP antiport | adp c10h12n5o10p2 [mitochondrion] + dctp c9h12n3o13p3 [cytosol] -> adp c10h12n5o10p2 [cytosol] + dctp c9h12n3o13p3 [mitochondrion] | several | - | Slc25a19 | -
DNDPt56m: dCTP transport via ATP antiport | atp c10h12n5o13p3 [mitochondrion] + dctp c9h12n3o13p3 [cytosol] -> atp c10h12n5o13p3 [cytosol] + dctp c9h12n3o13p3 [mitochondrion] | several | - | Slc25a19 | -
DNDPt57m: dGTP transport via ATP antiport | atp c10h12n5o13p3 [mitochondrion] + dgtp c10h12n5o13p3 [cytosol] -> atp c10h12n5o13p3 [cytosol] + dgtp c10h12n5o13p3 [mitochondrion] | several | - | Slc25a19 | -
DNDPt58m: dGTP transport via ADP antiport | adp c10h12n5o10p2 [mitochondrion] + dgtp c10h12n5o13p3 [cytosol] -> adp c10h12n5o10p2 [cytosol] + dgtp c10h12n5o13p3 [mitochondrion] | several | - | Slc25a19 | -
FE2tm: iron (II) transport | H+ [cytosol] + iron (fe2+) [cytosol] -> H+ [mitochondrion] + iron (fe2+) [mitochondrion] | several | - | Slc25a37 or Slc25a28 | -
FORt2m: formate mitochondrial transport | formate [mitochondrion] <-> formate [cytosol] | several | - | - | -
FUMSO3tm: Fumarate:sulfite antiport, mitochondrial | fumarate [cytosol] + sulfite [mitochondrion] <-> sulfite [cytosol] + fumarate [mitochondrion] | several | - | Slc25a10 | -
FUMSO4tm: Fumarate:sulfate antiport, mitochondrial | fumarate [cytosol] + sulfate [mitochondrion] <-> sulfate [cytosol] + fumarate [mitochondrion] | several | - | Slc25a10 | -
FUMtm: fumarate transport, mitochondrial | fumarate [cytosol] + phosphate [mitochondrion] <-> phosphate [cytosol] + fumarate [mitochondrion] | several | - | Slc25a10 | -
FUMTSULtm: Fumarate:thiosulfate antiport, mitochondrial | fumarate [cytosol] + thiosulfate [mitochondrion] <-> fumarate [mitochondrion] + thiosulfate [cytosol] | several | - | Slc25a10 | -
r0821: Dicarboxylate/tricarboxylate carrier (fum:succ), mitochondrial | fumarate [cytosol] + succinate [mitochondrion] <-> succinate [cytosol] + fumarate [mitochondrion] | several | - | Slc25a10 | -
r0822: Dicarboxylate/tricarboxylate carrier (fum:mal-L), mitochondrial | fumarate [cytosol] + (s)-malate(2-) [mitochondrion] <-> (s)-malate(2-) [cytosol] + fumarate [mitochondrion] | several | - | Slc25a10 | -
AKGMALtm: alpha-ketoglutarate/malate transporter | 2-oxoglutarate [mitochondrion] + (s)-malate(2-) [cytosol] <-> 2-oxoglutarate [cytosol] + (s)-malate(2-) [mitochondrion] | several | - | Slc25a11 or Slc25a10 | -
AKGACONtm: Mitochondrial Carrier (MC) TCDB:2.A.29.7.2 | 2-oxoglutarate [cytosol] + cis-aconitate [mitochondrion] <-> 2-oxoglutarate [mitochondrion] + cis-aconitate [cytosol] | several | - | Slc25a1 | -
CITACONtm: Mitochondrial Carrier (MC) TCDB:2.A.29.7.2 | cis-aconitate [cytosol] + citrate [mitochondrion] <-> citrate [cytosol] + cis-aconitate [mitochondrion] | several | - | Slc25a1 | -
ICITACONtm: Mitochondrial Carrier (MC) TCDB:2.A.29.7.2 | cis-aconitate [cytosol] + isocitrate [mitochondrion] <-> cis-aconitate [mitochondrion] + isocitrate [cytosol] | several | - | Slc25a1 | -
MALACONtm: Mitochondrial Carrier (MC) TCDB:2.A.29.7.2 | cis-aconitate [mitochondrion] + (s)-malate(2-) [cytosol] <-> cis-aconitate [cytosol] + (s)-malate(2-) [mitochondrion] | several | - | Slc25a1 | -
OXAACONtm: Mitochondrial Carrier (MC) TCDB:2.A.29.7.2 | cis-aconitate [mitochondrion] + oxalate [cytosol] <-> cis-aconitate [cytosol] + oxalate [mitochondrion] | several | - | Slc25a1 | -
PEPACONtm: Mitochondrial Carrier (MC) TCDB:2.A.29.7.2 | cis-aconitate [mitochondrion] + phosphoenolpyruvate [cytosol] <-> cis-aconitate [cytosol] + phosphoenolpyruvate [mitochondrion] | several | - | Slc25a1 | -
SUCCACONtm: Mitochondrial Carrier (MC) TCDB:2.A.29.7.2 | succinate [cytosol] + cis-aconitate [mitochondrion] <-> succinate [mitochondrion] + cis-aconitate [cytosol] | several | - | Slc25a1 | -
SUCCt2m: succinate transport, mitochondrial | succinate [cytosol] + phosphate [mitochondrion] <-> phosphate [cytosol] + succinate [mitochondrion] | several | - | Slc25a10 | -
r0819: Dicarboxylate/tricarboxylate carrier (akg:succ), mitochondrial | 2-oxoglutarate [cytosol] + succinate [mitochondrion] <-> 2-oxoglutarate [mitochondrion] + succinate [cytosol] | several | - | Slc25a10 | -
r2373: Mitochondrial Carrier (MC) TCDB:2.A.29.7.2 | 2-oxoglutarate [cytosol] + citrate [mitochondrion] <-> 2-oxoglutarate [mitochondrion] + citrate [cytosol] | several | - | Slc25a1 | -
r2377: Mitochondrial Carrier (MC) TCDB:2.A.29.7.2 | 2-oxoglutarate [cytosol] + cis-aconitate(3-); (1z)-prop-1-ene-1,2,3-tricarboxylat [mitochondrion] <-> 2-oxoglutarate [mitochondrion] + cis-aconitate(3-); (1z)-prop-1-ene-1,2,3-tricarboxylat [cytosol] | several | - | Slc25a1 | -
r2371: Mitochondrial Carrier (MC) TCDB:2.A.29.7.2 | citrate [mitochondrion] + cis-aconitate(3-); (1z)-prop-1-ene-1,2,3-tricarboxylat [cytosol] <-> citrate [cytosol] + cis-aconitate(3-); (1z)-prop-1-ene-1,2,3-tricarboxylat [mitochondrion] | several | - | Slc25a1 | -
r2378: Mitochondrial Carrier (MC) TCDB:2.A.29.7.2 | succinate [cytosol] + cis-aconitate(3-); (1z)-prop-1-ene-1,2,3-tricarboxylat [mitochondrion] <-> succinate [mitochondrion] + cis-aconitate(3-); (1z)-prop-1-ene-1,2,3-tricarboxylat [cytosol] | several | - | Slc25a1 | -
r2379: Mitochondrial Carrier (MC) TCDB:2.A.29.7.2 | (s)-malate(2-) [cytosol] + cis-aconitate(3-); (1z)-prop-1-ene-1,2,3-tricarboxylat [mitochondrion] <-> (s)-malate(2-) [mitochondrion] + cis-aconitate(3-); (1z)-prop-1-ene-1,2,3-tricarboxylat [cytosol] | several | - | Slc25a1 | -
r2380: Mitochondrial Carrier (MC) TCDB:2.A.29.7.2 | oxalate [cytosol] + cis-aconitate(3-); (1z)-prop-1-ene-1,2,3-tricarboxylat [mitochondrion] <-> oxalate [mitochondrion] + cis-aconitate(3-); (1z)-prop-1-ene-1,2,3-tricarboxylat [cytosol] | several | - | Slc25a1 | -
r2389: Mitochondrial Carrier (MC) TCDB:2.A.29.7.2 | H+ [cytosol] + 2-oxoglutarate [mitochondrion] + cis-aconitate(3-); (1z)-prop-1-ene-1,2,3-tricarboxylat [cytosol] -> H+ [mitochondrion] + 2-oxoglutarate [cytosol] + cis-aconitate(3-); (1z)-prop-1-ene-1,2,3-tricarboxylat [mitochondrion] | several | - | Slc25a1 | -
r2394: Mitochondrial Carrier (MC) TCDB:2.A.29.7.2 | phosphoenolpyruvate [cytosol] + cis-aconitate(3-); (1z)-prop-1-ene-1,2,3-tricarboxylat [mitochondrion] <-> phosphoenolpyruvate [mitochondrion] + cis-aconitate(3-); (1z)-prop-1-ene-1,2,3-tricarboxylat [cytosol] | several | - | Slc25a1 | -
r2390: Mitochondrial Carrier (MC) TCDB:2.A.29.7.2 | H+ [cytosol] + succinate [mitochondrion] + cis-aconitate(3-); (1z)-prop-1-ene-1,2,3-tricarboxylat [cytosol] -> H+ [mitochondrion] + succinate [cytosol] + cis-aconitate(3-); (1z)-prop-1-ene-1,2,3-tricarboxylat [mitochondrion] | several | - | Slc25a1 | -
r0829: Mitochondrial Carrier (MC) TCDB:2.A.29.2.2 | succinate [cytosol] + sulfate [mitochondrion] <-> succinate [mitochondrion] + sulfate [cytosol] | several | - | Slc25a10 | -
MALSO4tm: Malate:sulfate antiport, mitochondrial | sulfate [mitochondrion] + (s)-malate(2-) [cytosol] <-> sulfate [cytosol] + (s)-malate(2-) [mitochondrion] | several | - | Slc25a10 | -
CITtam: citrate transport, mitochondrial | citrate [cytosol] + (s)-malate(2-) [mitochondrion] <-> citrate [mitochondrion] + (s)-malate(2-) [cytosol] | several | - | Slc25a1 | -
CITtbm: citrate transport, mitochondrial | citrate [cytosol] + phosphoenolpyruvate [mitochondrion] <-> citrate [mitochondrion] + phosphoenolpyruvate [cytosol] | several | - | Slc25a1 | -